Others in Escherichia coli PA7
Subsystem of AGORA2 Escherichia coli PA7, a genome-scale metabolic model of Escherichia coli PA7, version 2.01. It holds 4 reactions and 4 genes.

1. Carnityl-CoA dehydratse, EC 4.2.1.149
   L-Carnitinyl-CoA <-> crotonobetainyl-CoA + Water  (cytosol)
   Genes: ECPA7_RS22555
   MetaNetX MNXR20191

2. 2,3-dihydroxybenzoate adenylate synthase, EC 2.7.7.58
   2,3-Dihydroxybenzoate + ATP + proton -> (2,3-Dihydroxybenzoyl)adenylate + Diphosphate  (cytosol)
   Genes: ECPA7_RS19725
   MetaNetX MNXR1543

3. NADPH protein-disulfide oxidoreductase
   Nicotinamide adenine dinucleotide phosphate + Protein dithiol <-> proton + Nicotinamide adenine dinucleotide phosphate - reduced + Protein disulfide  (cytosol)
   Genes: ECPA7_RS23965
   MetaNetX MNXR7442

4. Peptide-methionine thioredoxin-disulfide S-oxidoreductase
   Water + Peptide-L-methionine + Oxidized thioredoxin <-> Peptide-L-methionine (R)-S-oxide + Reduced thioredoxin  (cytosol)
   Genes: ECPA7_RS11450
   MetaNetX MNXR85179

Genes: ECPA7_RS22555, ECPA7_RS19725, ECPA7_RS23965, ECPA7_RS11450